One subsystem of Model Exported from COBRA Toolbox (emilpaulitz/PCM), a genome-scale metabolic model of an organism or community that the file does not name: 21 reactions and 28 genes.

reaction | equation | compartment | EC | gene rule | PMID
L-proline:NAD+ 5-oxidoreductase | NAD+ + L-Proline <=> NADH + 2 H+, proton + (S)-1-pyrroline-5-carboxylate | chloroplast | 1.5.1.2 | - | -
2-(Nomega-L-arginino)succinate arginine-lyase (fumarate-forming) | N-(L-Arginino)succinate <=> L-Arginine + 2 H+, proton + Fumarate | chloroplast | 4.3.2.1 | ATSah_0_5G19160 | -
L-arginine amidinohydrolase | H2O, water + L-Arginine <=> L-Ornithine + Urea | chloroplast | 3.5.3.1 | At4g08870 | -
Carbamoyl-phosphate:L-ornithine carbamoyltransferase | L-Ornithine + Carbamoyl phosphate <=> Orthophosphate + L-Citrulline | chloroplast | 2.1.3.3 | ATSah_0_1G67350 | -
L-Citrulline:L-aspartate ligase (AMP-forming) | Adenosine 5-triphosphate + Aspartate + L-Citrulline => Diphosphate, Pyrophosphate + Adenosine 5-monophosphate + N-(L-Arginino)succinate | chloroplast | 6.3.4.5 | ATSah_0_4G33050 | -
L-ornithine:2-oxo-acid aminotransferase | alpha-Ketoglutarate, 2-Oxoglutarate + L-Ornithine + H+, proton <=> Glutamate + L-glutamic | chloroplast | 2.6.1.13 | GRMZM2G119583_T02.CDS or GRMZM2G119583_T01.CDS or GRMZM2G005973_T01.CDS | -
L-Aspartate:2-oxoglutarate aminotransferase | alpha-Ketoglutarate, 2-Oxoglutarate + Aspartate <=> Glutamate + Oxaloacetate | chloroplast | 2.6.1.1 | ATSah_0_2G23330 or ATSah_0_4G40260 | -
N2-Acetyl-L-ornithine:L-glutamate N-acetyltransferase | Glutamate + H+, proton + N-Acetylornithine => L-Ornithine + N-Acetyl-L-glutamate | chloroplast | 2.3.1.35 | - | -
ATP:N-acetyl-L-glutamate 5-phosphotransferase | Adenosine 5-triphosphate + H+, proton + N-Acetyl-L-glutamate <=> Adenosine 5-diphosphate + N-Acetyl-L-glutamate 5-phosphate | chloroplast | 2.7.2.8 | ATSah_0_3G52610 | -
N-acetyl-L-glutamate-5-semialdehyde:NADP+ 5-oxidoreductase (phosphrylating) | NADP+ + Orthophosphate + H+, proton + N-Acetyl-L-glutamate 5-semialdehyde <=> NADPH + N-Acetyl-L-glutamate 5-phosphate | chloroplast | 1.2.1.38 | ATSah_0_2G21180 | -
acetyl-CoA:L-glutamate N-acetyltransferase | [FA0705] CoA 2:0 [Acetyl coenzyme A] + Glutamate + H+, proton <=> CoA + N-Acetyl-L-glutamate | chloroplast | 2.3.1.1 | At2g37500 or At4g37670 or At2g22910 | -
N2-Acetyl-L-ornithine:2-oxoglutarate aminotransferase | alpha-Ketoglutarate, 2-Oxoglutarate + H+, proton + N-Acetylornithine <=> Glutamate + N-Acetyl-L-glutamate 5-semialdehyde | chloroplast | 2.6.1.11 | ATSah_0_1G72420 | -
L-glutamate:NADP+ oxidoreductase (deaminating) | H2O, water + NADP+ + Glutamate <=> NADPH + Ammonia + alpha-Ketoglutarate, 2-Oxoglutarate + H+, proton | chloroplast | 1.4.1.13, 1.4.1.3, 1.4.1.4 | P28998 | -
L-glutamate:NAD+ oxidoreductase (deaminating) | H2O, water + NAD+ + Glutamate <=> NADH + Ammonia + alpha-Ketoglutarate, 2-Oxoglutarate + H+, proton | chloroplast | 1.4.1.14, 1.4.1.2, 1.4.1.3 | At5g53460 | -
(spontaneous) | L-glutamic <=> H2O, water + H+, proton + (S)-1-pyrroline-5-carboxylate | chloroplast | - | - | -
L-glutamine amidohydrolase | H2O, water + Glutamine => Ammonia + Glutamate | chloroplast | 1.4.7.1, 2.6.1.85, 6.3.4.2, 6.3.5.5 | ATSah_0_2G29400 or ATSah_0_2G41360 or ATSah_0_5G13010 or ATSah_0_5G51810 | -
CBP synthase | H2O, water + 2 Adenosine 5-triphosphate + Glutamine + Bicarbonate => 2 Adenosine 5-diphosphate + Orthophosphate + Glutamate + 2 H+, proton + Carbamoyl phosphate | chloroplast | 6.3.5.5 | ATSah_0_1G36610 and ATSah_0_3G36630 | -
carbon-dioxide:ammonia ligase (ADP-forming,carbamate-phosphorylating) | H2O, water + 2 Adenosine 5-triphosphate + CO2, carbon dioxide + Ammonia => 2 Adenosine 5-diphosphate + Orthophosphate + 3 H+, proton + Carbamoyl phosphate | chloroplast | 6.3.4.16 | At1g29900 | -
agmatine amidinohydrolase | H2O, water + Agmatine => Urea + Putrescine | chloroplast | 3.5.3.11 | At4g08870 | -
N2-acetyl-L-ornithine amidohydrolase | H2O, water + N-Acetylornithine => Acetate + L-Ornithine + H+, proton | chloroplast | 3.5.1.14, 3.5.1.16 | Potri.001G143200 or Potri.003G091100 | -
L-arginine carboxy-lyase (agmatine-forming) | L-Arginine => CO2, carbon dioxide + Agmatine | chloroplast | 4.1.1.19 | At4g34710 or At2g16500 | -

Genes: ATSah_0_2G29400, ATSah_0_2G41360, ATSah_0_5G13010, ATSah_0_5G51810, ATSah_0_2G23330, ATSah_0_4G40260, ATSah_0_5G19160, ATSah_0_1G67350, ATSah_0_4G33050, ATSah_0_1G72420, ATSah_0_3G52610, ATSah_0_2G21180, ATSah_0_1G36610, ATSah_0_3G36630, At1g29900, P28998, At2g37500, At4g37670, At2g22910, At4g08870, At4g34710, At2g16500, At5g53460, GRMZM2G119583_T02.CDS, GRMZM2G119583_T01.CDS, GRMZM2G005973_T01.CDS, Potri.001G143200, Potri.003G091100

Subsystem: Arginine and proline metabolism